D-Glutamine and D-glutamate metabolism in Helicobacter pylori oki828
Subsystem of 1382926.3 (emmamglass/PATHGENN), a genome-scale metabolic model of Helicobacter pylori oki828. It holds 3 reactions and 4 genes.
The model file names no subsystems; reactions are grouped by the subsystem or pathway that their identifiers have in BiGG, VMH, KEGG or MetaCyc, so a group may be only a fragment of its pathway.
Identifiers like hpyl:HPOK310_0714 are KEGG genes, often of other species, which seem to stand in for this genome's matching genes.

- ATP + L-Alanine + UDP-MurNAc → UDP-N-acetylmuramoyl-L-alanine + ADP + Phosphate + H+ in the cytosol. UDP-N-acetylmuramate:L-alanine ligase (ADP-forming) (EC 6.3.2.8), encoded by hpyl:HPOK310_0714 or hpye:HPOKI154_03190.
- UDP-N-acetylmuramoyl-L-alanine + ATP + D-Glutamate → UDP-N-acetylmuramoyl-L-alanyl-D-glutamate + ADP + Phosphate + H+ in the cytosol. UDP-N-acetylmuramoyl-L-alanine:D-glutamate ligase(ADP-forming) (EC 6.3.2.9), encoded by hpye:HPOKI154_02690.
- L-Glutamate ⇌ D-Glutamate in the cytosol. Glutamate Racemase (EC 5.1.1.3), encoded by hpyg:HPOKI673_02795.

Genes: hpyl:HPOK310_0714, hpye:HPOKI154_03190, hpyg:HPOKI673_02795, hpye:HPOKI154_02690